A KEGG organism pathway
Organism: Methylobacterium sp. NMS14P (Prokaryotes > Bacteria > Alphaproteobacteria > Methylobacterium)
The steps and any description are KEGG's general ones. This genome's genes are matched to them by orthology.
Only part of this genome's gene assignments is listed here.

## Reaction sequence 1 (genes listed for only part of it)
Step 1: 2-Oxoglutarate + Enzyme N6-(lipoyl)lysine => [Dihydrolipoyllysine-residue succinyltransferase] S-succinyldihydrolipoyllysine. Reaction R00621 then R03316 or R01700.
Step 2: [Dihydrolipoyllysine-residue succinyltransferase] S-succinyldihydrolipoyllysine <=> Succinyl-CoA + Enzyme N6-(dihydrolipoyl)lysine. Succinyl-CoA + Enzyme N6-(dihydrolipoyl)lysine <=> CoA + [Dihydrolipoyllysine-residue succinyltransferase] S-succinyldihydrolipoyllysine (R02570, EC 2.3.1.61). Catalysed by 2-oxoglutarate dehydrogenase E2 component (dihydrolipoamide succinyltransferase): odhB (LOK46_04885).
Step 3: Enzyme N6-(dihydrolipoyl)lysine <=> Enzyme N6-(lipoyl)lysine. Reaction R07618.
Step 4: Succinyl-CoA <=> Succinate. ATP + Succinate + CoA <=> ADP + Orthophosphate + Succinyl-CoA (R00405, EC 6.2.1.5). Catalysed by succinyl-CoA synthetase alpha subunit: sucD (LOK46_04870); succinyl-CoA synthetase beta subunit: sucC (LOK46_04865).
Step 5: Succinate <=> Fumarate. Quinone + Succinate <=> Hydroquinone + Fumarate (R02164, EC 1.3.5.1). Catalysed by succinate dehydrogenase flavoprotein subunit: sdhA (LOK46_02520); succinate dehydrogenase cytochrome b subunit: sdhC (LOK46_02510); succinate dehydrogenase membrane anchor subunit: sdhD (LOK46_02515).
Step 6: Fumarate <=> (S)-Malate. (S)-Malate <=> Fumarate + H2O (R01082, EC 4.2.1.2). Catalysed by fumarate hydratase, class II: fumC (LOK46_24770), fumC (LOK46_26105).
Step 7: (S)-Malate => Oxaloacetate. (S)-Malate + NAD+ <=> Oxaloacetate + NADH + H+ (R00342, EC 1.1.1.37). Catalysed by malate dehydrogenase: mdh (LOK46_04860). Alternatively: (S)-Malate + Quinone <=> Oxaloacetate + Hydroquinone (R00361, EC 1.1.5.4). Catalysed by malate dehydrogenase (quinone): mqo (LOK46_01810), mqo (LOK46_26090).

## Reaction sequence 2 (genes listed for only part of it)
Step 1: Oxaloacetate + Acetyl-CoA <=> Citrate. Reaction R00351.
Step 2: Citrate <=> Isocitrate. Citrate <=> cis-Aconitate + H2O (R01325, EC 4.2.1.3). Catalysed by aconitate hydratase A / 2-methylisocitrate dehydratase: acnA (LOK46_18970). Then: Isocitrate <=> cis-Aconitate + H2O (R01900, EC 4.2.1.3). Catalysed by aconitate hydratase A / 2-methylisocitrate dehydratase: acnA. Alternatively: Citrate <=> Isocitrate (R01324, EC 4.2.1.3). Catalysed by aconitate hydratase A / 2-methylisocitrate dehydratase: acnA.
Step 3: Isocitrate => 2-Oxoglutarate. Isocitrate + NADP+ <=> Oxalosuccinate + NADPH + H+ (R01899, EC 1.1.1.42). Catalysed by isocitrate dehydrogenase: LOK46_29790. Then: Oxalosuccinate <=> 2-Oxoglutarate + CO2 (R00268, EC 1.1.1.42). Catalysed by isocitrate dehydrogenase: LOK46_29790. Alternatively: Isocitrate + NADP+ <=> 2-Oxoglutarate + CO2 + NADPH + H+ (R00267, EC 1.1.1.42). Catalysed by isocitrate dehydrogenase: LOK46_29790.

## Further reactions
* Pyruvate + Thiamin diphosphate => 2-(alpha-Hydroxyethyl)thiamine diphosphate. Pyruvate + Thiamin diphosphate <=> 2-(alpha-Hydroxyethyl)thiamine diphosphate + CO2 (R00014, EC 1.2.4.1). Catalysed by pyruvate dehydrogenase E1 component subunit alpha: pdhA (LOK46_05210); pyruvate dehydrogenase E1 component subunit beta: LOK46_05215; pyruvate dehydrogenase E1 component: mdeB (LOK46_29325).
* 2-(alpha-Hydroxyethyl)thiamine diphosphate + Enzyme N6-(lipoyl)lysine <=> [Dihydrolipoyllysine-residue acetyltransferase] S-acetyldihydrolipoyllysine + Thiamin diphosphate (R03270, EC 1.2.4.1). Catalysed by pyruvate dehydrogenase E1 component subunit alpha: pdhA; pyruvate dehydrogenase E1 component subunit beta: LOK46_05215; pyruvate dehydrogenase E1 component: mdeB.
* [Dihydrolipoyllysine-residue acetyltransferase] S-acetyldihydrolipoyllysine <=> Acetyl-CoA + Enzyme N6-(dihydrolipoyl)lysine. Acetyl-CoA + Enzyme N6-(dihydrolipoyl)lysine <=> CoA + [Dihydrolipoyllysine-residue acetyltransferase] S-acetyldihydrolipoyllysine (R02569, EC 2.3.1.12). Catalysed by pyruvate dehydrogenase E2 component (dihydrolipoyllysine-residue acetyltransferase): LOK46_29320.
* Oxaloacetate => Phosphoenolpyruvate. ATP + Oxaloacetate <=> ADP + Phosphoenolpyruvate + CO2 (R00341, EC 4.1.1.49). Catalysed by phosphoenolpyruvate carboxykinase (ATP): LOK46_16950.

Name of this pathway: Citrate cycle (TCA cycle) - Methylobacterium sp. NMS14P
KEGG pathway mens00020
Class: Metabolism > Carbohydrate metabolism

The citrate cycle (TCA cycle, Krebs cycle) is an important aerobic pathway for the final steps of the oxidation of carbohydrates and fatty acids. The cycle starts with acetyl-CoA, the activated form of acetate, derived from glycolysis and pyruvate oxidation for carbohydrates and from beta oxidation of fatty acids. The two-carbon acetyl group in acetyl-CoA is transferred to the four-carbon compound of oxaloacetate to form the six-carbon compound of citrate. In a series of reactions two carbons in citrate are oxidized to CO2 and the reaction pathway supplies NADH for use in the oxidative phosphorylation and other metabolic processes. The pathway also supplies important precursor metabolites including 2-oxoglutarate. At the end of the cycle the remaining four-carbon part is transformed back to oxaloacetate. According to the genome sequence data, many organisms seem to lack genes for the full cycle, but contain genes for specific segments.

## Modules complete in this genome
* Citrate cycle, first carbon oxidation, oxaloacetate => 2-oxoglutarate (M00010)
* Citrate cycle, second carbon oxidation, 2-oxoglutarate => oxaloacetate (M00011)
* Gluconeogenesis, oxaloacetate => fructose-6P (M00003)
